Coenzyme B Biosynthesis in an organism or community that the file does not name
Subsystem of metacyc_16_0_correct_with_REVERSE (sthiele/pyasp), a genome-scale metabolic model of an organism or community that the file does not name. It holds 12 reactions.
The model file names no subsystems; reactions are grouped by the subsystem or pathway that their identifiers have in BiGG, VMH, KEGG or MetaCyc, so a group may be only a fragment of its pathway.

1. rxn11855
   H+: H + 2-oxosuberate: C8H10O5 -> 7-oxoheptanoate: C7H11O3 + CO2: CO2  (CCO-CYTOSOL)

2. R225-RXN
   4 H+: H + 7-oxoheptanoate: C7H11O3 + S2-: S -> 7-mercaptoheptanoate: C7H13O2S + H2O: H2O  (CCO-CYTOSOL)

3. 7-mercaptoheptanoylthreonine synthase
   7-mercaptoheptanoate: C7H13O2S + L-threonine: C4H9NO3 + ATP: C10H12N5O13P3 -> H+: H + 7-mercaptoheptanoylthreonine: C11H20NO4S + ADP: C10H12N5O10P2 + phosphate: HO4P  (CCO-CYTOSOL)

4. coenzyme b synthatse
   7-mercaptoheptanoylthreonine: C11H20NO4S + ATP: C10H12N5O13P3 -> H+: H + coenzyme B: C11H19NO7PS + ADP: C10H12N5O10P2  (CCO-CYTOSOL)

5. rxn11858
   2-oxoadipate: C6H6O5 + acetyl-CoA: C23H34N7O17P3S + H2O: H2O -> dihomocitrate: C8H9O7 + coenzyme A: C21H32N7O16P3S + H+: H  (CCO-CYTOSOL)

6. (R)-(homo)2citrate dehydratase
   dihomocitrate: C8H9O7 -> cis-(homo)2aconitate: C8H7O6 + H2O: H2O  (CCO-CYTOSOL)

7. cis-(homo)2aconitate hydrolase
   cis-(homo)2aconitate: C8H7O6 + H2O: H2O -> (-)threo-iso(homo)2citrate: C8H9O7  (CCO-CYTOSOL)

8. 1-Hydroxypentane-1,2,5-tricarboxylate:NAD+ oxidoreductase
   (-)threo-iso(homo)2citrate: C8H9O7 + NAD+: C21H26N7O14P2 -> 2-oxopimelate: C7H8O5 + CO2: CO2 + NADH: C21H27N7O14P2  (CCO-CYTOSOL)

9. rxn11859
   2-oxopimelate: C7H8O5 + acetyl-CoA: C23H34N7O17P3S + H2O: H2O -> H+: H + trihomocitrate: C9H11O7 + coenzyme A: C21H32N7O16P3S  (CCO-CYTOSOL)

10. (R)-(homo)3citrate dehydratase
   trihomocitrate: C9H11O7 -> cis-(homo)3aconitate: C9H9O6 + H2O: H2O  (CCO-CYTOSOL)

11. cis-(homo)3aconitate hydrolase
   cis-(homo)3aconitate: C9H9O6 + H2O: H2O -> (-)threo-iso(homo)3citrate: C9H11O7  (CCO-CYTOSOL)

12. 1-Hydroxyhexane-1,2,6-tricarboxylate:NAD+ oxidoreductase
   (-)threo-iso(homo)3citrate: C9H11O7 + NAD+: C21H26N7O14P2 -> 2-oxosuberate: C8H10O5 + CO2: CO2 + NADH: C21H27N7O14P2  (CCO-CYTOSOL)